# Degradation of flavonoids - Bradyrhizobium brasilense 5G1B
KEGG pathway baut00946
Organism: Bradyrhizobium brasilense 5G1B (Prokaryotes > Bacteria > Alphaproteobacteria > Bradyrhizobium)
Projected from a reference pathway through KEGG orthologs, so not all of it need apply to this organism.
Class: Metabolism > Biosynthesis of other secondary metabolites

[Reactions]
Daidzin => Daidzein. Daidzin + H2O <=> Daidzein + beta-D-Glucose (R13051, EC 3.2.1.21). Catalysed by beta-glucosidase: QA635_11345.
Genistin => Genistein. Genistin + H2O <=> Genistein + beta-D-Glucose (R13052, EC 3.2.1.21). Catalysed by beta-glucosidase: QA635_11345.
Isoquercitrin => Quercetin. Isoquercitrin + H2O <=> Quercetin + beta-D-Glucose (R13065, EC 3.2.1.21). Catalysed by beta-glucosidase: QA635_11345.
Naringenin 7-O-beta-D-glucoside => Naringenin. Naringenin 7-O-beta-D-glucoside + H2O <=> Naringenin + beta-D-Glucose (R13081, EC 3.2.1.21). Catalysed by beta-glucosidase: QA635_11345.
